A KEGG organism pathway
Organism: Mucilaginibacter jinjuensis (Prokaryotes > Bacteria > Bacteroidota > Mucilaginibacter)
Projected from a reference pathway through KEGG orthologs, so not all of it need apply to this organism.

Reaction sequence 1:
Step 1: L-Glutamate => L-Glutamyl-tRNA(Glu). tRNA(Glu) + L-Glutamate + ATP <=> L-Glutamyl-tRNA(Glu) + Diphosphate + AMP (R05578, EC 6.1.1.17). Catalysed by glutamyl-tRNA synthetase: gltX (PQO05_25615).
Step 2: L-Glutamyl-tRNA(Glu) => (S)-4-Amino-5-oxopentanoate. L-Glutamyl-tRNA(Glu) + NADPH + H+ <=> (S)-4-Amino-5-oxopentanoate + tRNA(Glu) + NADP+ (R04109, EC 1.2.1.70). Catalysed by glutamyl-tRNA reductase: hemA (PQO05_21665).
Step 3: (S)-4-Amino-5-oxopentanoate => 5-Aminolevulinate. 5-Aminolevulinate <=> (S)-4-Amino-5-oxopentanoate (R02272, EC 5.4.3.8). Catalysed by glutamate-1-semialdehyde 2,1-aminomutase: PQO05_17995, hemL (PQO05_21650).
Step 4: 5-Aminolevulinate => Porphobilinogen. 2 5-Aminolevulinate <=> Porphobilinogen + 2 H2O (R00036, EC 4.2.1.24). Catalysed by porphobilinogen synthase: hemB (PQO05_21655).
Step 5: Porphobilinogen => Hydroxymethylbilane. 4 Porphobilinogen + H2O <=> Hydroxymethylbilane + 4 Ammonia (R00084, EC 2.5.1.61). Catalysed by hydroxymethylbilane synthase: hemC (PQO05_21660).
Step 6: Hydroxymethylbilane => Uroporphyrinogen III. Hydroxymethylbilane <=> Uroporphyrinogen III + H2O (R03165, EC 4.2.1.75). Catalysed by uroporphyrinogen-III synthase: PQO05_22325.
Step 7: Uroporphyrinogen III => Coproporphyrinogen III. Uroporphyrinogen III <=> Coproporphyrinogen III + 4 CO2 (R03197, EC 4.1.1.37). Catalysed by uroporphyrinogen decarboxylase: hemE (PQO05_21630).
Step 8: Coproporphyrinogen III => Protoporphyrinogen IX. Coproporphyrinogen III + Oxygen <=> Protoporphyrinogen IX + 2 CO2 + 2 H2O (R03220, EC 1.3.3.3). Catalysed by coproporphyrinogen III oxidase: hemF (PQO05_15230).
Step 9: Protoporphyrinogen IX => Protoporphyrin. Protoporphyrinogen IX + 3 Acceptor <=> Protoporphyrin + 3 Reduced acceptor (R12605, EC 1.3.99.-). Catalysed by protoporphyrinogen IX oxidase: PQO05_21625.
Step 10: Protoporphyrin => Heme. Protoporphyrin + Fe2+ <=> Heme + 2 H+ (R00310, EC 4.98.1.1). Catalysed by protoporphyrin/coproporphyrin ferrochelatase: hemH (PQO05_23400).

Reaction sequence 2:
Step 1: UMP <=> UDP. ATP + UMP <=> ADP + UDP (R00158, EC 2.7.4.22). Catalysed by uridylate kinase: pyrH (PQO05_02090).
Step 2: UDP <=> UTP. ATP + UDP <=> ADP + UTP (R00156, EC 2.7.4.6). Catalysed by nucleoside-diphosphate kinase: PQO05_23950.
Step 3: UTP => CTP. ATP + UTP + Ammonia <=> ADP + Orthophosphate + CTP (R00571, EC 6.3.4.2). Catalysed by CTP synthase: PQO05_19620. Alternatively: ATP + UTP + L-Glutamine + H2O <=> ADP + Orthophosphate + CTP + L-Glutamate (R00573, EC 6.3.4.2). Catalysed by CTP synthase: PQO05_19620.
Step 4: CTP <=> CDP. ATP + CDP <=> ADP + CTP (R00570, EC 2.7.4.6). Catalysed by nucleoside-diphosphate kinase: PQO05_23950.

Reaction sequence 3:
Step 1: L-Aspartate => Iminoaspartate. L-Aspartate + Oxygen <=> Iminoaspartate + Hydrogen peroxide (R00481, EC 1.4.3.16). Catalysed by L-aspartate oxidase: nadB (PQO05_26700).
Step 2: Iminoaspartate => Quinolinate. Quinolinate + 2 H2O + Orthophosphate <=> Iminoaspartate + Glycerone phosphate (R04292, EC 2.5.1.72). Catalysed by quinolinate synthase: nadA (PQO05_00005).
Step 3: Quinolinate => Nicotinate D-ribonucleotide. Nicotinate D-ribonucleotide + Diphosphate + CO2 <=> Quinolinate + 5-Phospho-alpha-D-ribose 1-diphosphate (R03348, EC 2.4.2.19). Catalysed by nicotinate-nucleotide pyrophosphorylase (carboxylating): nadC (PQO05_08505).
Step 4: Nicotinate D-ribonucleotide => Deamino-NAD+. ATP + Nicotinate D-ribonucleotide <=> Diphosphate + Deamino-NAD+ (R03005, EC 2.7.7.18). Catalysed by nicotinate-nucleotide adenylyltransferase: nadD (PQO05_01995).
Step 5: Deamino-NAD+ => NAD+. ATP + Deamino-NAD+ + L-Glutamine + H2O <=> AMP + Diphosphate + NAD+ + L-Glutamate (R00257, EC 6.3.5.1). Catalysed by NAD+ synthase (glutamine-hydrolysing): PQO05_22230.

Reaction sequence 4:
Step 1: Pimeloyl-[acyl-carrier protein] => 8-Amino-7-oxononanoate. Pimeloyl-[acyl-carrier protein] + L-Alanine <=> 8-Amino-7-oxononanoate + Acyl-carrier protein + CO2 (R10124, EC 2.3.1.47). Catalysed by 8-amino-7-oxononanoate synthase: PQO05_15535.
Step 2: New starting compound: Pimeloyl-CoA => 8-Amino-7-oxononanoate. Pimeloyl-CoA + L-Alanine <=> 8-Amino-7-oxononanoate + CoA + CO2 (R03210, EC 2.3.1.47). Catalysed by 8-amino-7-oxononanoate synthase: PQO05_15535.
Step 3: 8-Amino-7-oxononanoate => 7,8-Diaminononanoate. S-Adenosyl-L-methionine + 8-Amino-7-oxononanoate <=> S-Adenosyl-4-methylthio-2-oxobutanoate + 7,8-Diaminononanoate (R03231, EC 2.6.1.62). Catalysed by adenosylmethionine---8-amino-7-oxononanoate aminotransferase: bioA (PQO05_15095).
Step 4: 7,8-Diaminononanoate => Dethiobiotin. ATP + 7,8-Diaminononanoate + CO2 <=> ADP + Orthophosphate + Dethiobiotin (R03182, EC 6.3.3.3). Catalysed by dethiobiotin synthetase: bioD (PQO05_15540).
Step 5: Dethiobiotin => Biotin. Dethiobiotin + Sulfur donor + 2 S-Adenosyl-L-methionine + 2 e- + 2 H+ <=> Biotin + 2 L-Methionine + 2 5'-Deoxyadenosine (R01078, EC 2.8.1.6). Catalysed by biotin synthase: bioB (PQO05_15315).

Reaction sequence 5:
Step 1: IMP => N6-(1,2-Dicarboxyethyl)-AMP. GTP + IMP + L-Aspartate <=> GDP + Orthophosphate + N6-(1,2-Dicarboxyethyl)-AMP (R01135, EC 6.3.4.4). Catalysed by adenylosuccinate synthase: PQO05_08525.
Step 2: N6-(1,2-Dicarboxyethyl)-AMP => AMP. N6-(1,2-Dicarboxyethyl)-AMP <=> Fumarate + AMP (R01083, EC 4.3.2.2). Catalysed by adenylosuccinate lyase: purB (PQO05_16230).
Step 3: AMP => ADP. ATP + AMP <=> 2 ADP (R00127, EC 2.7.4.3). Catalysed by adenylate kinase: PQO05_21490.
Step 4: ADP => ATP. ATP + NDP <=> ADP + Nucleoside triphosphate (R00331, EC 2.7.4.6). Catalysed by nucleoside-diphosphate kinase: PQO05_23950.

Reaction sequence 6:
Step 1: Octanoyl-[acp] => [Lipoyl-carrier protein E2]-N6-octanoyl-L-lysine. Octanoyl-[acp] + Lipoyl-carrier protein E2 <=> [Lipoyl-carrier protein E2]-N6-octanoyl-L-lysine + Acyl-carrier protein (R12427, EC 2.3.1.181). Catalysed by lipoyl(octanoyl) transferase: lipB (PQO05_02790).
Step 2: [Lipoyl-carrier protein E2]-N6-octanoyl-L-lysine => Enzyme N6-(dihydrolipoyl)lysine. [Lipoyl-carrier protein E2]-N6-octanoyl-L-lysine + [Fe-S] cluster scaffold protein carrying a [4Fe-4S]2+ cluster + 2 S-Adenosyl-L-methionine + 2 Reduced [2Fe-2S] ferredoxin + 8 H+ <=> Enzyme N6-(dihydrolipoyl)lysine + [Fe-S] cluster scaffold protein + 2 Hydrogen sulfide + 4 Fe2+ + 2 L-Methionine + 2 5'-Deoxyadenosine + 2 Oxidized [2Fe-2S] ferredoxin (R12423, EC 2.8.1.8). Catalysed by lipoyl synthase: lipA (PQO05_23995).
Step 3: From the substrate of step 1: Octanoyl-[acp] => [Glycine cleavage system H]-N6-octanoyl-L-lysine. Octanoyl-[acp] + Glycine cleavage system H <=> [Glycine cleavage system H]-N6-octanoyl-L-lysine + Acyl-carrier protein (R12428, EC 2.3.1.181). Catalysed by lipoyl(octanoyl) transferase: lipB.
Step 4: [Glycine cleavage system H]-N6-octanoyl-L-lysine => Dihydrolipoylprotein. [Glycine cleavage system H]-N6-octanoyl-L-lysine + [Fe-S] cluster scaffold protein carrying a [4Fe-4S]2+ cluster + 2 S-Adenosyl-L-methionine + 2 Reduced [2Fe-2S] ferredoxin + 8 H+ <=> Dihydrolipoylprotein + [Fe-S] cluster scaffold protein + 2 Hydrogen sulfide + 4 Fe2+ + 2 L-Methionine + 2 5'-Deoxyadenosine + 2 Oxidized [2Fe-2S] ferredoxin (R12424, EC 2.8.1.8). Catalysed by lipoyl synthase: lipA.

Reaction sequence 7 (genes listed for only part of it):
Step 1: GTP => 2,5-Diamino-6-(5-phospho-D-ribosylamino)pyrimidin-4(3H)-one. GTP + 4 H2O <=> Formate + 2,5-Diamino-6-(5-phospho-D-ribosylamino)pyrimidin-4(3H)-one + 2 Orthophosphate (R00425, EC 3.5.4.25). Catalysed by 3,4-dihydroxy 2-butanone 4-phosphate synthase / GTP cyclohydrolase II: PQO05_22660.
Step 2: 2,5-Diamino-6-(5-phospho-D-ribosylamino)pyrimidin-4(3H)-one => 5-Amino-6-(5'-phosphoribosylamino)uracil. 2,5-Diamino-6-(5-phospho-D-ribosylamino)pyrimidin-4(3H)-one + H2O <=> 5-Amino-6-(5'-phosphoribosylamino)uracil + Ammonia (R03459, EC 3.5.4.26). Catalysed by diaminohydroxyphosphoribosylaminopyrimidine deaminase / 5-amino-6-(5-phosphoribosylamino)uracil reductase: ribD (PQO05_15340).
Step 3: 5-Amino-6-(5'-phosphoribosylamino)uracil => 5-Amino-6-(5'-phospho-D-ribitylamino)uracil. 5-Amino-6-(5'-phospho-D-ribitylamino)uracil + NADP+ <=> 5-Amino-6-(5'-phosphoribosylamino)uracil + NADPH + H+ (R03458, EC 1.1.1.193). Catalysed by diaminohydroxyphosphoribosylaminopyrimidine deaminase / 5-amino-6-(5-phosphoribosylamino)uracil reductase: ribD.
Step 4: 5-Amino-6-(5'-phospho-D-ribitylamino)uracil => 5-Amino-6-(1-D-ribitylamino)uracil. Reaction R07280. No gene is listed for this step.
Step 5: New starting compound: D-Ribulose 5-phosphate => L-3,4-Dihydroxybutan-2-one 4-phosphate. D-Ribulose 5-phosphate <=> L-3,4-Dihydroxybutan-2-one 4-phosphate + Formate (R07281, EC 4.1.99.12). Catalysed by 3,4-dihydroxy 2-butanone 4-phosphate synthase / GTP cyclohydrolase II: PQO05_22660.
Step 6: 5-Amino-6-(1-D-ribitylamino)uracil + L-3,4-Dihydroxybutan-2-one 4-phosphate => 6,7-Dimethyl-8-(D-ribityl)lumazine. 5-Amino-6-(1-D-ribitylamino)uracil + L-3,4-Dihydroxybutan-2-one 4-phosphate <=> 6,7-Dimethyl-8-(D-ribityl)lumazine + 2 H2O + Orthophosphate (R04457, EC 2.5.1.78). Catalysed by 6,7-dimethyl-8-ribityllumazine synthase: ribH (PQO05_23980).
Step 7: 6,7-Dimethyl-8-(D-ribityl)lumazine => Riboflavin. 2 6,7-Dimethyl-8-(D-ribityl)lumazine <=> Riboflavin + 5-Amino-6-(1-D-ribitylamino)uracil (R00066, EC 2.5.1.9). Catalysed by riboflavin synthase: PQO05_18790.
Step 8: Riboflavin => FMN. ATP + Riboflavin <=> ADP + FMN (R00549, EC 2.7.1.26). Catalysed by riboflavin kinase / FMN adenylyltransferase: PQO05_22480.
Step 9: FMN => FAD. ATP + FMN <=> Diphosphate + FAD (R00161, EC 2.7.7.2). Catalysed by riboflavin kinase / FMN adenylyltransferase: PQO05_22480.

Reaction sequence 8 (genes listed for only part of it):
Step 1: Malonyl-[acyl-carrier protein] => Malonyl-[acp] methyl ester. Reaction R09543. No gene is listed for this step.
Step 2: Malonyl-[acp] methyl ester => 3-Ketoglutaryl-[acp] methyl ester. Malonyl-[acp] methyl ester + Malonyl-[acyl-carrier protein] <=> 3-Ketoglutaryl-[acp] methyl ester + CO2 + Acyl-carrier protein (R10115, EC 2.3.1.179, 2.3.1.41). Catalysed by 3-oxoacyl-[acyl-carrier-protein] synthase I: PQO05_26040, PQO05_26050; 3-oxoacyl-[acyl-carrier-protein] synthase II: fabF (PQO05_01970), fabF (PQO05_12585).
Step 3: 3-Ketoglutaryl-[acp] methyl ester => 3-Hydroxyglutaryl-[acp] methyl ester. 3-Ketoglutaryl-[acp] methyl ester + NADPH + H+ <=> 3-Hydroxyglutaryl-[acp] methyl ester + NADP+ (R10116, EC 1.1.1.100). Catalysed by 3-oxoacyl-[acyl-carrier protein] reductase: PQO05_00715, fabG (PQO05_03975), PQO05_05355, PQO05_05360, PQO05_10340, PQO05_19860, PQO05_24670, PQO05_25495, fabG (PQO05_26030).
Step 4: 3-Hydroxyglutaryl-[acp] methyl ester => Enoylglutaryl-[acp] methyl ester. 3-Hydroxyglutaryl-[acp] methyl ester <=> Enoylglutaryl-[acp] methyl ester + H2O (R10117, EC 4.2.1.59). Catalysed by 3-hydroxyacyl-[acyl-carrier-protein] dehydratase: PQO05_25950.
Step 5: Enoylglutaryl-[acp] methyl ester => Glutaryl-[acp] methyl ester. Enoylglutaryl-[acp] methyl ester + NADPH + H+ <=> Glutaryl-[acp] methyl ester + NADP+ (R10118, EC 1.3.1.10). Catalysed by enoyl-[acyl-carrier protein] reductase I: PQO05_23050.
Step 6: Glutaryl-[acp] methyl ester => 3-Ketopimeloyl-[acp] methyl ester. Glutaryl-[acp] methyl ester + Malonyl-[acyl-carrier protein] <=> 3-Ketopimeloyl-[acp] methyl ester + CO2 + Acyl-carrier protein (R10119, EC 2.3.1.179, 2.3.1.41). Catalysed by 3-oxoacyl-[acyl-carrier-protein] synthase I: PQO05_26040, PQO05_26050; 3-oxoacyl-[acyl-carrier-protein] synthase II: fabF.
Step 7: 3-Ketopimeloyl-[acp] methyl ester => 3-Hydroxypimeloyl-[acp] methyl ester. 3-Ketopimeloyl-[acp] methyl ester + NADPH + H+ <=> 3-Hydroxypimeloyl-[acp] methyl ester + NADP+ (R10120, EC 1.1.1.100). Catalysed by 3-oxoacyl-[acyl-carrier protein] reductase: PQO05_00715, fabG, PQO05_05355, PQO05_05360, PQO05_10340, PQO05_19860, PQO05_24670, PQO05_25495.
Step 8: 3-Hydroxypimeloyl-[acp] methyl ester => Enoylpimeloyl-[acp] methyl ester. 3-Hydroxypimeloyl-[acp] methyl ester <=> Enoylpimeloyl-[acp] methyl ester + H2O (R10121, EC 4.2.1.59). Catalysed by 3-hydroxyacyl-[acyl-carrier-protein] dehydratase: PQO05_25950.
Step 9: Enoylpimeloyl-[acp] methyl ester => Pimeloyl-[acyl-carrier protein] methyl ester. Enoylpimeloyl-[acp] methyl ester + NADPH + H+ <=> Pimeloyl-[acyl-carrier protein] methyl ester + NADP+ (R10122, EC 1.3.1.10). Catalysed by enoyl-[acyl-carrier protein] reductase I: PQO05_23050.
Step 10: Pimeloyl-[acyl-carrier protein] methyl ester => Pimeloyl-[acyl-carrier protein]. Reaction R09725. No gene is listed for this step.

Reaction sequence 9:
Step 1: L-Glutamine => Carbamoyl phosphate. 2 ATP + L-Glutamine + HCO3- + H2O <=> 2 ADP + Orthophosphate + L-Glutamate + Carbamoyl phosphate (R00575, EC 6.3.5.5). Catalysed by carbamoyl-phosphate synthase large subunit: carB (PQO05_01575); carbamoyl-phosphate synthase small subunit: carA (PQO05_04170).
Step 2: Carbamoyl phosphate => N-Carbamoyl-L-aspartate. Carbamoyl phosphate + L-Aspartate <=> Orthophosphate + N-Carbamoyl-L-aspartate (R01397, EC 2.1.3.2). Catalysed by aspartate carbamoyltransferase catalytic subunit: PQO05_20895.
Step 3: N-Carbamoyl-L-aspartate => (S)-Dihydroorotate. (S)-Dihydroorotate + H2O <=> N-Carbamoyl-L-aspartate (R01993, EC 3.5.2.3). Catalysed by dihydroorotase: PQO05_12445, PQO05_18760.
Step 4: (S)-Dihydroorotate => Orotate. (S)-Dihydroorotate + Quinone <=> Orotate + Hydroquinone (R01868, EC 1.3.5.2). Catalysed by dihydroorotate dehydrogenase: PQO05_08735.
Step 5: Orotate + 5-Phospho-alpha-D-ribose 1-diphosphate => Orotidine 5'-phosphate. Orotidine 5'-phosphate + Diphosphate <=> Orotate + 5-Phospho-alpha-D-ribose 1-diphosphate (R01870, EC 2.4.2.10). Catalysed by orotate phosphoribosyltransferase: pyrE (PQO05_12315).
Step 6: Orotidine 5'-phosphate => UMP. Orotidine 5'-phosphate <=> UMP + CO2 (R00965, EC 4.1.1.23). Catalysed by orotidine-5'-phosphate decarboxylase: pyrF (PQO05_09460).

Reaction sequence 10 (genes listed for only part of it):
Step 1: L-Tryptophan => L-Formylkynurenine. L-Tryptophan + Oxygen <=> L-Formylkynurenine (R00678, EC 1.13.11.11). Catalysed by tryptophan 2,3-dioxygenase: PQO05_02835.
Step 2: L-Formylkynurenine => L-Kynurenine. Reaction R01959. No gene is listed for this step.
Step 3: L-Kynurenine => 3-Hydroxy-L-kynurenine. Reaction R01960. No gene is listed for this step.
Step 4: 3-Hydroxy-L-kynurenine => 3-Hydroxyanthranilate. 3-Hydroxy-L-kynurenine + H2O <=> 3-Hydroxyanthranilate + L-Alanine (R02668, EC 3.7.1.3). Catalysed by kynureninase: kynU (PQO05_16305).
Step 5: 3-Hydroxyanthranilate => 2-Amino-3-carboxymuconate semialdehyde. Reaction R02665. No gene is listed for this step.
Step 6: 2-Amino-3-carboxymuconate semialdehyde => Quinolinate. Quinolinate + H2O <=> 2-Amino-3-carboxymuconate semialdehyde (R04293). Non-enzymatic.
Step 7: Quinolinate => Nicotinate D-ribonucleotide. Reaction R03348 (nadC), as in step 3 of reaction sequence 3.
Step 8: Nicotinate D-ribonucleotide => Deamino-NAD+. Reaction R03005 (nadD), as in step 4 of reaction sequence 3.
Step 9: Deamino-NAD+ => NAD+. Reaction R00257 (PQO05_22230), as in step 5 of reaction sequence 3.

Reaction sequence 11 (genes listed for only part of it):
Step 1: Chorismate => 3-[(1-Carboxyvinyl)oxy]benzoate. Chorismate <=> 3-[(1-Carboxyvinyl)oxy]benzoate + H2O (R10666, EC 4.2.1.151). Catalysed by chorismate dehydratase: PQO05_14635.
Step 2: 3-[(1-Carboxyvinyl)oxy]benzoate => 6-Amino-6-deoxyfutalosine. S-Adenosyl-L-methionine + 3-[(1-Carboxyvinyl)oxy]benzoate + H2O <=> 6-Amino-6-deoxyfutalosine + L-Methionine + HCO3- (R10667, EC 2.5.1.120). Catalysed by aminodeoxyfutalosine synthase: mqnE (PQO05_14625).
Step 3: 6-Amino-6-deoxyfutalosine => Futalosine. Reaction R10695. No gene is listed for this step.
Step 4: Futalosine => Dehypoxanthine futalosine. Futalosine + H2O <=> Dehypoxanthine futalosine + Hypoxanthine (R08587, EC 3.2.2.26). Catalysed by futalosine hydrolase: mqnB (PQO05_25305).
Step 5: Dehypoxanthine futalosine => Cyclic dehypoxanthine futalosine. Dehypoxanthine futalosine + S-Adenosyl-L-methionine <=> Cyclic dehypoxanthine futalosine + 5'-Deoxyadenosine + L-Methionine (R08588, EC 1.21.98.1). Catalysed by cyclic dehypoxanthinyl futalosine synthase: PQO05_19000.
Step 6: Cyclic dehypoxanthine futalosine => 1,4-Dihydroxy-6-naphthoate. Cyclic dehypoxanthine futalosine <=> 1,4-Dihydroxy-6-naphthoate + Glycerone (R08589, EC 4.1.99.29). Catalysed by 5,8-dihydroxy-2-naphthoate synthase: PQO05_25310.

Reaction sequence 12 (genes listed for only part of it):
Step 1: L-Valine <=> 3-Methyl-2-oxobutanoic acid. L-Valine + 2-Oxoglutarate <=> 3-Methyl-2-oxobutanoic acid + L-Glutamate (R01214, EC 2.6.1.42). Catalysed by branched-chain amino acid aminotransferase: PQO05_02825.
Step 2: 3-Methyl-2-oxobutanoic acid => 2-Dehydropantoate. 5,10-Methylenetetrahydrofolate + 3-Methyl-2-oxobutanoic acid + H2O <=> Tetrahydrofolate + 2-Dehydropantoate (R01226, EC 2.1.2.11). Catalysed by 3-methyl-2-oxobutanoate hydroxymethyltransferase: panB (PQO05_04175).
Step 3: 2-Dehydropantoate => (R)-Pantoate. Reaction R02472. No gene is listed for this step.
Step 4: New starting compound: L-Aspartate => beta-Alanine. L-Aspartate <=> beta-Alanine + CO2 (R00489, EC 4.1.1.11). Catalysed by aspartate 1-decarboxylase: PQO05_01595.
Step 5: (R)-Pantoate + beta-Alanine => Pantothenate. ATP + (R)-Pantoate + beta-Alanine <=> AMP + Diphosphate + Pantothenate (R02473, EC 6.3.2.1). Catalysed by pantoate--beta-alanine ligase: panC (PQO05_01600).

Reaction sequence 13 (genes listed for only part of it):
Step 1: GTP => (8S)-3',8-Cyclo-7,8-dihydroguanosine 5'-triphosphate. GTP + S-Adenosyl-L-methionine + Reduced acceptor <=> (8S)-3',8-Cyclo-7,8-dihydroguanosine 5'-triphosphate + 5'-Deoxyadenosine + L-Methionine + Acceptor (R09394, EC 4.1.99.22). Catalysed by GTP 3',8-cyclase: moaA (PQO05_08775).
Step 2: (8S)-3',8-Cyclo-7,8-dihydroguanosine 5'-triphosphate => Precursor Z. (8S)-3',8-Cyclo-7,8-dihydroguanosine 5'-triphosphate + H2O <=> Precursor Z + Diphosphate (R11372, EC 4.6.1.17). Catalysed by cyclic pyranopterin monophosphate synthase: moaC (PQO05_19810).
Step 3: Precursor Z => Molybdopterin. Precursor Z + 2 Thiocarboxy-[sulfur-carrier protein] <=> Molybdopterin + 2 Sulfur-carrier protein (R09395, EC 2.8.1.12). Catalysed by molybdopterin synthase catalytic subunit: PQO05_08780.
Step 4: Molybdopterin => Adenylated molybdopterin. Reaction R09726. No gene is listed for this step.
Step 5: Adenylated molybdopterin => Molybdoenzyme molybdenum cofactor. Adenylated molybdopterin + Molybdate <=> Molybdoenzyme molybdenum cofactor + AMP + H2O (R09735, EC 2.10.1.1). Catalysed by molybdopterin molybdotransferase: PQO05_08765.

Reaction sequence 14 (genes listed for only part of it):
Step 1: Tetrahydrofolate => 5,10-Methylenetetrahydrofolate. 5,10-Methylenetetrahydrofolate + Glycine + H2O <=> Tetrahydrofolate + L-Serine (R00945, EC 2.1.2.1). Catalysed by glycine hydroxymethyltransferase: PQO05_02630.
Step 2: 5,10-Methylenetetrahydrofolate <=> 5,10-Methenyltetrahydrofolate. 5,10-Methylenetetrahydrofolate + NADP+ <=> 5,10-Methenyltetrahydrofolate + NADPH (R01220, EC 1.5.1.5). Catalysed by methylenetetrahydrofolate dehydrogenase (NADP+) / methenyltetrahydrofolate cyclohydrolase: PQO05_13680.
Step 3: 5,10-Methenyltetrahydrofolate <=> 10-Formyltetrahydrofolate. 5,10-Methenyltetrahydrofolate + H2O <=> 10-Formyltetrahydrofolate + H+ (R01655, EC 3.5.4.9). Catalysed by methylenetetrahydrofolate dehydrogenase (NADP+) / methenyltetrahydrofolate cyclohydrolase: PQO05_13680.
Step 4: 10-Formyltetrahydrofolate => Tetrahydrofolate. Reaction R00943. No gene is listed for this step.

Further reactions:
  Uroporphyrinogen III => Precorrin 2. 2 S-Adenosyl-L-methionine + Uroporphyrinogen III <=> 2 S-Adenosyl-L-homocysteine + Precorrin 2 (R03194, EC 2.1.1.107). Catalysed by uroporphyrin-III C-methyltransferase: cobA (PQO05_11430).
  Thiamin monophosphate => Thiamin diphosphate. ATP + Thiamin monophosphate <=> ADP + Thiamin diphosphate (R00617, EC 2.7.4.16). Catalysed by thiamine-monophosphate kinase: thiL (PQO05_00020).
  Demethylmenaquinol => Menaquinol. Demethylmenaquinol + S-Adenosyl-L-methionine <=> Menaquinol + S-Adenosyl-L-homocysteine (R09736, EC 2.1.1.163). Catalysed by demethylmenaquinone methyltransferase / 2-methoxy-6-polyprenyl-1,4-benzoquinol methylase: ubiE (PQO05_08335).
  4-Hydroxybenzoate + all-trans-Polyprenyl diphosphate => 4-Hydroxy-3-polyprenylbenzoate. all-trans-Polyprenyl diphosphate + 4-Hydroxybenzoate <=> 4-Hydroxy-3-polyprenylbenzoate + Diphosphate (R05000, EC 2.5.1.39). Catalysed by 4-hydroxybenzoate polyprenyltransferase: ubiA (PQO05_08300).
  4-Hydroxy-3-polyprenylbenzoate => 2-Polyprenylphenol. 2-Polyprenylphenol + CO2 <=> 4-Hydroxy-3-polyprenylbenzoate (R04985, EC 4.1.1.98). Catalysed by 4-hydroxy-3-polyprenylbenzoate decarboxylase: PQO05_21220; flavin prenyltransferase: PQO05_13805.
  2-Methoxy-6-all-trans-polyprenyl-1,4-benzoquinol => 5-Methoxy-2-methyl-3-(all-trans-polyprenyl)benzene-1,4-diol. S-Adenosyl-L-methionine + 2-Methoxy-6-all-trans-polyprenyl-1,4-benzoquinol <=> S-Adenosyl-L-homocysteine + 5-Methoxy-2-methyl-3-(all-trans-polyprenyl)benzene-1,4-diol (R09737, EC 2.1.1.201). Catalysed by demethylmenaquinone methyltransferase / 2-methoxy-6-polyprenyl-1,4-benzoquinol methylase: ubiE.
  Cob(II)yrinate a,c diamide => Adenosyl cobyrinate a,c diamide. 2 ATP + 2 Cob(II)yrinate a,c diamide + [Reduced NADPH---hemoprotein reductase] <=> 2 Triphosphate + 2 Adenosyl cobyrinate a,c diamide + [Oxidized NADPH---hemoprotein reductase] (R12184, EC 2.5.1.17). Catalysed by cob(I)alamin adenosyltransferase: PQO05_19565.
  Coproporphyrin III => Fe-coproporphyrin III. Fe-coproporphyrin III + 2 H+ <=> Coproporphyrin III + Fe2+ (R11329, EC 4.99.1.9). Catalysed by protoporphyrin/coproporphyrin ferrochelatase: hemH.
  D-Fructose 6-phosphate => D-Mannose 6-phosphate. D-Mannose 6-phosphate <=> D-Fructose 6-phosphate (R00772, EC 5.3.1.8). Catalysed by mannose-6-phosphate isomerase: PQO05_06425.
  6-(Hydroxymethyl)-7,8-dihydropterin => Dihydropteroate. 6-(Hydroxymethyl)-7,8-dihydropterin + 4-Aminobenzoate <=> Dihydropteroate + H2O (R03066, EC 2.5.1.15). Catalysed by dihydropteroate synthase: folP (PQO05_23570).
  6-Hydroxymethyl-7,8-dihydropterin diphosphate => Dihydropteroate. 6-Hydroxymethyl-7,8-dihydropterin diphosphate + 4-Aminobenzoate <=> Diphosphate + Dihydropteroate (R03067, EC 2.5.1.15). Catalysed by dihydropteroate synthase: folP.
  Dihydropteroate => Dihydrofolate. ATP + Dihydropteroate + L-Glutamate <=> ADP + Orthophosphate + Dihydrofolate (R02237, EC 6.3.2.12, 6.3.2.17). Catalysed by dihydrofolate synthase / folylpolyglutamate synthase: PQO05_07075.
  Dihydrofolate <=> Tetrahydrofolate. Tetrahydrofolate + NAD+ <=> Dihydrofolate + NADH + H+ (R00936, EC 1.5.1.3). Catalysed by dihydrofolate reductase: PQO05_09325.
  Dihydrofolate <=> Tetrahydrofolate. Tetrahydrofolate + NADP+ <=> Dihydrofolate + NADPH + H+ (R00939, EC 1.5.1.3). Catalysed by dihydrofolate reductase: PQO05_09325.
  UDP-glucose => UDP-glucuronate. UDP-glucose + H2O + 2 NAD+ <=> UDP-glucuronate + 2 NADH + 2 H+ (R00286, EC 1.1.1.22). Catalysed by UDPglucose 6-dehydrogenase: PQO05_07855.
  2-Oxo-3-hydroxy-4-phosphobutanoate <=> O-Phospho-4-hydroxy-L-threonine. O-Phospho-4-hydroxy-L-threonine + 2-Oxoglutarate <=> 2-Oxo-3-hydroxy-4-phosphobutanoate + L-Glutamate (R05085, EC 2.6.1.52). Catalysed by phosphoserine aminotransferase: serC (PQO05_16345).
  3-Amino-2-oxopropyl phosphate => Pyridoxine phosphate. 3-Amino-2-oxopropyl phosphate + 1-Deoxy-D-xylulose 5-phosphate <=> Pyridoxine phosphate + Orthophosphate + 2 H2O (R05838, EC 2.6.99.2). Catalysed by pyridoxine 5-phosphate synthase: PQO05_23640.
  Pyridoxine phosphate => Pyridoxal phosphate. Pyridoxine phosphate + Oxygen <=> Hydrogen peroxide + Pyridoxal phosphate (R00278, EC 1.4.3.5). Catalysed by pyridoxamine 5'-phosphate oxidase: pdxH (PQO05_18915).
  D-4'-Phosphopantothenate => (R)-4'-Phosphopantothenoyl-L-cysteine. CTP + D-4'-Phosphopantothenate + L-Cysteine <=> CMP + Diphosphate + (R)-4'-Phosphopantothenoyl-L-cysteine (R04231, EC 6.3.2.5). Catalysed by phosphopantothenoylcysteine decarboxylase / phosphopantothenate---cysteine ligase: coaBC (PQO05_23010).
  (R)-4'-Phosphopantothenoyl-L-cysteine => Pantetheine 4'-phosphate. (R)-4'-Phosphopantothenoyl-L-cysteine <=> Pantetheine 4'-phosphate + CO2 (R03269, EC 4.1.1.36). Catalysed by phosphopantothenoylcysteine decarboxylase / phosphopantothenate---cysteine ligase: coaBC.
  Pantetheine 4'-phosphate => Dephospho-CoA. ATP + Pantetheine 4'-phosphate <=> Diphosphate + Dephospho-CoA (R03035, EC 2.7.7.3). Catalysed by pantetheine-phosphate adenylyltransferase: coaD (PQO05_12325).
  Phosphoenolpyruvate => (2R)-O-Phospho-3-sulfolactate. (2R)-O-Phospho-3-sulfolactate <=> Sulfite + Phosphoenolpyruvate (R07476, EC 4.4.1.19). Catalysed by phosphosulfolactate synthase: PQO05_25805.
  (2R)-O-Phospho-3-sulfolactate => (2R)-3-Sulfolactate. (2R)-O-Phospho-3-sulfolactate + H2O <=> (2R)-3-Sulfolactate + Orthophosphate (R05789, EC 3.1.3.71). Catalysed by 2-phosphosulfolactate phosphatase: PQO05_26105.
  8-Amino-7-(carboxyamino)nonanoate => Dethiobiotin. 8-Amino-7-(carboxyamino)nonanoate + ATP <=> Dethiobiotin + ADP + Orthophosphate (R12934, EC 6.3.3.3). Catalysed by dethiobiotin synthetase: bioD.
  Chorismate => 4-Amino-4-deoxychorismate. Chorismate + L-Glutamine <=> 4-Amino-4-deoxychorismate + L-Glutamate (R01716, EC 2.6.1.85). Catalysed by para-aminobenzoate synthetase component I: PQO05_08520.
  Phylloquinone => Phylloquinol. Phylloquinone + NADH + H+ <=> Phylloquinol + NAD+ (R03816, EC 1.6.5.2). Catalysed by NAD(P)H dehydrogenase (quinone): PQO05_00730.
  Heme => Heme O. Heme + H2O + trans,trans-Farnesyl diphosphate <=> Heme O + Diphosphate (R07411, EC 2.5.1.141). Catalysed by heme o synthase: cyoE (PQO05_03070).
  GTP => 7,8-Dihydroneopterin 3'-triphosphate. GTP + H2O <=> 7,8-Dihydroneopterin 3'-triphosphate + Formate (R00424, EC 3.5.4.16). Catalysed by GTP cyclohydrolase IA: folE (PQO05_25295).
  7,8-Dihydroneopterin 3'-triphosphate => 6-Pyruvoyltetrahydropterin. 7,8-Dihydroneopterin 3'-triphosphate <=> 6-Pyruvoyltetrahydropterin + Triphosphate (R04286, EC 4.2.3.12). Catalysed by 6-pyruvoyltetrahydropterin/6-carboxytetrahydropterin synthase: PQO05_25300.
  Menaquinone => Menaquinol. Menaquinone + H+ + NADH <=> Menaquinol + NAD+ (R02964, EC 1.6.5.2). Catalysed by NAD(P)H dehydrogenase (quinone): PQO05_00730.
  NAD+ => NADP+. ATP + NAD+ <=> ADP + NADP+ (R00104, EC 2.7.1.23). Catalysed by NAD+ kinase: PQO05_08365.
  Dihydrofolate <=> Folate. Dihydrofolate + NAD+ <=> Folate + NADH + H+ (R02235, EC 1.5.1.3). Catalysed by dihydrofolate reductase: PQO05_09325.
  Folate => Tetrahydrofolate. Tetrahydrofolate + 2 NAD+ <=> Folate + 2 NADH + 2 H+ (R00937, EC 1.5.1.3). Catalysed by dihydrofolate reductase: PQO05_09325.
  Tetrahydrofolate <=> THF-L-glutamate. ATP + Tetrahydrofolate + L-Glutamate <=> ADP + Orthophosphate + THF-L-glutamate (R00942, EC 6.3.2.17). Catalysed by dihydrofolate synthase / folylpolyglutamate synthase: PQO05_07075.
  Folate => Tetrahydrofolate. Tetrahydrofolate + 2 NADP+ <=> Folate + 2 NADPH + 2 H+ (R00940, EC 1.5.1.3). Catalysed by dihydrofolate reductase: PQO05_09325.
  Dihydrofolate <=> Folate. Dihydrofolate + NADP+ <=> Folate + NADPH + H+ (R02236, EC 1.5.1.3). Catalysed by dihydrofolate reductase: PQO05_09325.
  UDP-glucuronate <=> UDP-D-galacturonate (R01385, EC 5.1.3.6). Catalysed by UDP-glucuronate 4-epimerase: PQO05_12515.
  Enzyme N6-(dihydrolipoyl)lysine <=> Enzyme N6-(lipoyl)lysine. Enzyme N6-(dihydrolipoyl)lysine + NAD+ <=> Enzyme N6-(lipoyl)lysine + NADH + H+ (R07618, EC 1.8.1.4). Catalysed by dihydrolipoyl dehydrogenase: lpdA (PQO05_12600), lpdA (PQO05_17350), lpdA (PQO05_21305).
  L-Methionine => S-Adenosyl-L-methionine. Orthophosphate + Diphosphate + S-Adenosyl-L-methionine <=> ATP + L-Methionine + H2O (R00177, EC 2.5.1.6). Catalysed by S-adenosylmethionine synthetase: metK (PQO05_02275).
  Cob(I)alamin => Cobamide coenzyme. ATP + Cob(I)alamin <=> Triphosphate + Cobamide coenzyme (R01492, EC 2.5.1.17). Catalysed by cob(I)alamin adenosyltransferase: PQO05_19565.
  3-(4-Hydroxyphenyl)pyruvate => Homogentisate. 3-(4-Hydroxyphenyl)pyruvate + Oxygen <=> Homogentisate + CO2 (R02521, EC 1.13.11.27). Catalysed by 4-hydroxyphenylpyruvate dioxygenase: hppD (PQO05_06415).
  L-Cysteine => [Enzyme]-S-sulfanylcysteine. [Enzyme]-cysteine + L-Cysteine <=> [Enzyme]-S-sulfanylcysteine + L-Alanine (R07460, EC 2.8.1.7). Catalysed by cysteine desulfurase: PQO05_09290, PQO05_19110.
  7,8-Dihydrobiopterin => Tetrahydrobiopterin. Tetrahydrobiopterin + NADP+ <=> 7,8-Dihydrobiopterin + NADPH + H+ (R11765, EC 1.5.1.3). Catalysed by dihydrofolate reductase: PQO05_09325.
  THF-polyglutamate <=> THF-polyglutamate. ATP + THF-polyglutamate(n) + L-Glutamate <=> ADP + Orthophosphate + THF-polyglutamate(n+1) (R04241, EC 6.3.2.17). Catalysed by dihydrofolate synthase / folylpolyglutamate synthase: PQO05_07075.

Other genes on the map:
  folK (PQO05_09435): 2-amino-4-hydroxy-6-hydroxymethyldihydropteridine diphosphokinase [K00950; EC 2.7.6.3]

Name of this pathway: Biosynthesis of cofactors - Mucilaginibacter jinjuensis
KEGG pathway mjj01240
Class: Pathway map

Modules complete in this genome:
  Adenine ribonucleotide biosynthesis, IMP => ADP,ATP (M00049)
  Pyrimidine ribonucleotide biosynthesis, UMP => UDP/UTP,CDP/CTP (M00052)
  NAD biosynthesis, aspartate => quinolinate => NAD (M00115)
  Heme biosynthesis, plants and bacteria, glutamate => heme (M00121)
  Biotin biosynthesis, pimeloyl-ACP/CoA => biotin (M00123)
  Lipoic acid biosynthesis, plants and bacteria, octanoyl-ACP => dihydrolipoyl-E2/H (M00881)
